Pathway: Cobalamin transport and metabolism - Cupriavidus necator NH9
KEGG pathway cuh04980
Organism: Cupriavidus necator NH9 (Prokaryotes > Bacteria > Betaproteobacteria > Cupriavidus)
Genes are placed on KEGG's reference pathway by orthology. The organism may not use every step.
Class: Organismal Systems > Digestive system

[Interactions and regulation (reference wiring, genes placed by orthology)]
- BJN34_16505 [MMAB] activates Cob(II)alamin by binding.
- Cobamide coenzyme activates BJN34_28695 [MUT].
- Cobamide coenzyme binds BJN34_31690 [MMAA].
- BJN34_31690 [MMAA] binds BJN34_28695 [MUT].

[Genes]
- BJN34_16505: ATP:cob(I)alamin adenosyltransferase [K00798; EC 2.5.1.17]
- BJN34_31690: kinase [K07588; EC 3.6.5.-]
- BJN34_28695: methylmalonyl-CoA mutase [K01847; EC 5.4.99.2]
- BJN34_00665: 5-methyltetrahydrofolate--homocysteine methyltransferase [K00548; EC 2.1.1.13]
- BJN34_00670: methionine synthase [K00548; EC 2.1.1.13]
